AGORA2 Roseburia intestinalis XB6B4: Reactions with no subsystem
Organism: Roseburia intestinalis XB6B4
3 reactions and 10 genes.

1. ATP synthase (four protons for one ATP), EC 3.6.3.14
   ADP [cytosol] + 4 H+ [extracellular space] + phosphate [cytosol] → ATP [cytosol] + H2O [cytosol] + 3 H+ [cytosol]
   Genes: unknown gene and (RO1_31520 or RO1_41040) and unknown gene and RO1_31510 and RO1_31460 and (RO1_41060 or RO1_31540) and (RO1_41050 or RO1_31530) and unknown gene and (RO1_31500 or RO1_41020)
   MetaNetX MNXR81785

2. hydrogen:ferredoxin oxidoreductase, EC 1.12.7.2
   Reduced ferredoxin → Oxidized ferredoxin + Hydrogen  (cytosol)

3. bio1
   0.0079397 10-Formyltetrahydrofolate + 0.0079397 2-Demethylmenaquinone 8 + 0.0079397 5-Methyltetrahydrofolate + 0.0079397 acyl carrier protein + 0.0018061 Peptidoglycan polymer (n subunits) + 0.0079397 Adenosylcobalamin + 0.0018061 Anteisoheptadecanoyllipoteichoic acid (n=24), linked, unsubstituted + 0.0018061 Anteisoheptadecanoyllipoteichoic acid (n=24), linked, N-acetyl-D-glucosamine + 0.0018061 Anteisoheptadecanoyllipoteichoic acid (n=24), linked, D-alanine substituted + 0.0018061 Anteisoheptadecanoyllipoteichoic acid (n=24), linked, glucose substituted + 0.26756 L-alanine + 0.0079397 S-Adenosyl-L-methionine + 0.1934 L-arginine + 0.14833 L-asparagine + 0.14833 L-aspartate + 41.2914 ATP + 0.0079397 calcium(2+) + 0.0079397 Chloride + 0.0085871 cardiolipin (tetraoctadecanoyl, n-C18:0) + 0.0085871 cardiolipin (14-methyl-hexadecanoyl, anteiso-C17) + 0.0085871 cardiolipin (15-methyl-hexadecanoyl, iso-C17) + 0.0079397 CoA + 0.0079397 Co2+ + 0.026124 CTP + 0.0079397 Cu2+ + 0.056954 L-cysteine + 0.02686 dCTP + 0.02686 dGTP + DNA replication + 0.0079397 FAD + 0.0079397 Fe2+ + 0.0079397 Fe3+ + 0.261 L-glutamine + 0.261 L-glutamate + 0.40933 Glycine + 0.0018061 glycerol teichoic acid (n=45), linked, unsubstituted + 0.0018061 glycerol teichoic acid (n=45), linked, D-ala substituted + 0.0018061 glycerol teichoic acid (n=45), linked, glucose substituted + 0.0079397 Reduced glutathione + 0.042403 GTP + 41.257 H+ + 0.081948 L-histidine + 0.0018061 Isoheptadecanoyllipoteichoic acid (n=24), linked, unsubstituted + 0.0018061 Isoheptadecanoyllipoteichoic acid (n=24), linked, N-acetyl-D-glucosamine + 0.0018061 Isoheptadecanoyllipoteichoic acid (n=24), linked, D-alanine substituted + 0.0018061 Isoheptadecanoyllipoteichoic acid (n=24), linked, glucose substituted + 0.27043 L-isoleucine + 0.0079397 potassium + 0.34746 L-leucine + 0.3237 L-lysine + 0.1135 L-methionine + 0.0079397 magnesium + 0.0079397 Mn2+ + 0.0079397 Menaquinone 8 + 0.0079397 NAD+ + 0.0079397 NADP+ + 0.0085871 phosphatidylethanolamine (dioctadecanoyl, n-C18:0) + 0.0085871 Phosphatidylethanolamine (14-methyl-hexadecanoyl, anteiso-C17) + 0.0085871 Phosphatidylethanolamine (15-methyl-hexadecanoyl, iso-C17) + 0.0085871 Phosphatidylglycerol (dioctadecanoyl, n-C18:0) + 0.0085871 Phosphatidylglycerol (14-methyl-hexadecanoyl, anteiso-C17) + 0.0085871 Phosphatidylglycerol (15-methyl-hexadecanoyl, iso-C17) + 0.17619 L-phenylalanine + 0.0079397 Protoheme + 0.16103 L-proline + Protein biosynthesis + 0.0079397 Putrescine + 0.0079397 Pyridoxal 5-phosphate + 0.0079397 Ubiquinone-8 + 0.0079397 Riboflavin + RNA transcription + 0.21675 L-serine + 0.0079397 Siroheme + 0.0079397 sulfate + 0.0079397 Spermidine + 0.0018061 Stearoyllipoteichoic acid (n=24), linked, unsubstituted + 0.0018061 Stearoyllipoteichoic acid (n=24), linked, N-acetyl-D-glucosamine + 0.0018061 Stearoyllipoteichoic acid (n=24), linked, D-alanine substituted + 0.0018061 Stearoyllipoteichoic acid (n=24), linked, glucose substituted + 0.0018061 minor teichoic acid (acetylgalactosamine glucose phosphate, n=30) + 0.0079397 5,6,7,8-Tetrahydrofolate + 0.0079397 Thiamine diphosphate + 0.18684 L-threonine + 0.054496 L-tryptophan + 0.11104 L-tyrosine + 0.0018061 Undecaprenyl diphosphate + 0.028225 UTP + 0.30772 L-valine + 0.0079397 Zinc → 0.0072242 Peptidoglycan polymer (n-1 subunits) + 41.257 ADP + 0.0079397 apoprotein + Produced biomass + 0.0079397 Cobinamide + 0.0079397 5,6-Dimethylbenzimidazole + 45.354 H2O + 41.2491 phosphate + 0.18487 Diphosphate  (cytosol)